One subsystem of SRR9274807.asm1 (Gibbons-Lab/2021_microbiome_course_data), a genome-scale metabolic model of an organism or community that the file does not name: 7 reactions and 6 genes.
The model file names no subsystems; reactions are grouped by the subsystem or pathway that their identifiers have in BiGG, VMH, KEGG or MetaCyc, so a group may be only a fragment of its pathway.

reaction | equation | compartment | EC | gene rule | PMID
Fatty acid  CoA ligase  hexadecanoate | ATP + CoA + Hexadecanoate (n-C16:0) → AMP + Palmitoyl-CoA (n-C16:0CoA) + Diphosphate | cytosol | 6.2.1.3 | k141_20_14 or k141_30_43 or k141_48_112 or k141_52_34 or k141_5_26 | -
Fatty acid  CoA ligase  hexadecenoate | ATP + CoA + Hexadecenoate (n-C16:1) → AMP + Hexadecenoyl-CoA (n-C16:1CoA) + Diphosphate | cytosol | - | k141_20_14 or k141_30_43 or k141_48_112 or k141_52_34 or k141_5_26 | -
Fatty acid  CoA ligase  octadecanoate | ATP + CoA + Octadecanoate (n-C18:0) → AMP + Diphosphate + Stearoyl-CoA (n-C18:0CoA) | cytosol | 6.2.1.3 | k141_20_14 or k141_30_43 or k141_48_112 or k141_52_34 or k141_5_26 | -
Fatty acid  CoA ligase  octadecenoate | ATP + CoA + Octadecenoate (n-C18:1) → AMP + Octadecenoyl-CoA (n-C18:1CoA) + Diphosphate | cytosol | - | k141_20_14 or k141_30_43 or k141_45_6 or k141_48_112 or k141_52_34 or k141_5_26 | -
Fatty-acid--CoA ligase | ATP + CoA + Vaccenic acid → AMP + Diphosphate + Vaccenyl coenzyme A | cytosol | - | k141_20_14 or k141_30_43 | -
Linoleic acid:CoA ligase (AMP-forming) | ATP + CoA + Linoleic acid (all cis C18:2) n-6 → AMP + Linoleic coenzyme A + Diphosphate | cytosol | 6.2.1.3 | k141_20_14 or k141_30_43 or k141_48_112 or k141_52_34 or k141_5_26 | -
Fatty-acid--CoA ligase (octanoate) | ATP + CoA + Octanoate (n-C8:0) → AMP + Octanoyl-CoA (n-C8:0CoA) + Diphosphate | cytosol | 6.2.1.3 | k141_20_14 or k141_30_43 or k141_48_112 or k141_52_34 or k141_5_26 | -

Subsystem: Fatty acid activation